Cardiolipin Biosynthesis CL(i-12:0/i-21:0/a-17:0/i-19:0) (SMP0054038, PW054946)

Organism: Homo sapiens
Category: Disease

Summary
Cardiolipin (CL) is an important component of the inner mitochondrial membrane where it constitutes about 20% of the total lipid composition. It is essential for the optimal function of numerous enzymes that are involved in mitochondrial energy metabolism. (Wikipedia) Cardiolipin biosynthesis occurs mainly in the mitochondria, but there also exists an alternative synthesis route for CDP-diacylglycerol that takes place in the endoplasmic reticulum. This second route may supplement this pathway. All membrane-localized enzymes are coloured dark green in the image. First, dihydroxyacetone phosphate (or glycerone phosphate) from glycolysis is used by the cytosolic enzyme glycerol-3-phosphate dehydrogenase [NAD(+)] to synthesize sn-glycerol 3-phosphate. Second, the mitochondrial outer membrane enzyme glycerol-3-phosphate acyltransferase esterifies an acyl-group to the sn-1 position of sn-glycerol 3-phosphate to form 1-acyl-sn-glycerol 3-phosphate (lysophosphatidic acid or LPA). Third, the enzyme 1-acyl-sn-glycerol-3-phosphate acyltransferase converts LPA into phosphatidic acid (PA or 1,2-diacyl-sn-glycerol 3-phosphate) by esterifying an acyl-group to the sn-2 position of the glycerol backbone. PA is then transferred to the inner mitochondrial membrane to continue cardiolipin synthesis. Fourth, magnesium-dependent phosphatidate cytidylyltransferase catalyzes the conversion of PA into CDP-diacylglycerol. Fifth, CDP-diacylglycerol--glycerol-3-phosphate 3-phosphatidyltransferase synthesizes phosphatidylglycerophosphate (PGP). Sixth, phosphatidylglycerophosphatase and protein-tyrosine phosphatase dephosphorylates PGP to form phosphatidylglycerol (PG). Last, cardiolipin synthase catalyzes the synthesis of cardiolipin by transferring a phosphatidyl group from a second CDP-diacylglycerol to PG. It requires a divalent metal cation cofactor. Newly synthesized cardiolipins undergo remodeling, a process carried out by the enzyme tafazzin. A mutated tafazzin gene disrupts this post-synthetic remodeling and causes Barth syndrome (BTHS), an X-linked human disease (PMID: 16973164). BTHS patients seem to lack acyl specificity and consequently, many potential cardiolipin species can exist (PMID: 16226238).

Proteins
Phosphatidate cytidylyltransferase 2 (CDS2, O95674); Cardiolipin synthase (CRLS1, Q9UJA2); CDP-diacylglycerol--glycerol-3-phosphate 3-phosphatidyltransferase, mitochondrial (PGS1, Q32NB8); Glycerol-3-phosphate acyltransferase 1, mitochondrial (GPAM, Q9HCL2); Glycerol-3-phosphate dehydrogenase [NAD(+)], cytoplasmic (GPD1, P21695); Phosphatidylglycerophosphatase and protein-tyrosine phosphatase 1 (PTPMT1, Q8WUK0); 1-acyl-sn-glycerol-3-phosphate acyltransferase epsilon (AGPAT5, Q9NUQ2)

Metabolites
CDP-DG(a-17:0/i-19:0); CDP-DG(i-12:0/i-21:0); CL(i-12:0/i-21:0/a-17:0/i-19:0); Coenzyme A; Cytidine monophosphate; Cytidine triphosphate; Dihydroxyacetone phosphate; Glycerol 3-phosphate; Hydrogen Ion; Isododecanoyl-CoA; Isoheneicosanoyl-CoA; LPA(i-12:0/0:0); NAD; NADH; PA(i-12:0/i-21:0); PG(i-12:0/i-21:0); PGP(i-12:0/i-21:0); Phosphate; Pyrophosphate; Water

Reactions
1. NADH + Dihydroxyacetone phosphate + Hydrogen Ion => NAD + Glycerol 3-phosphate; catalyst: Glycerol-3-phosphate dehydrogenase [NAD(+)], cytoplasmic (GPD1)
2. Isododecanoyl-CoA + Glycerol 3-phosphate => Coenzyme A + LPA(i-12:0/0:0); catalyst: Glycerol-3-phosphate acyltransferase 1, mitochondrial (GPAM)
3. LPA(i-12:0/0:0) + Isoheneicosanoyl-CoA => Coenzyme A + PA(i-12:0/i-21:0); catalyst: 1-acyl-sn-glycerol-3-phosphate acyltransferase epsilon (AGPAT5)
4. Cytidine triphosphate + PA(i-12:0/i-21:0) => CDP-DG(i-12:0/i-21:0) + Pyrophosphate; catalyst: Phosphatidate cytidylyltransferase 2 (CDS2); EC 2.7.7.41
5. CDP-DG(i-12:0/i-21:0) + Glycerol 3-phosphate => Cytidine monophosphate + PGP(i-12:0/i-21:0); catalyst: CDP-diacylglycerol--glycerol-3-phosphate 3-phosphatidyltransferase, mitochondrial (PGS1); EC 2.7.8.5
6. Water + PGP(i-12:0/i-21:0) => Phosphate + PG(i-12:0/i-21:0); catalyst: Phosphatidylglycerophosphatase and protein-tyrosine phosphatase 1 (PTPMT1)
7. CDP-DG(a-17:0/i-19:0) + PG(i-12:0/i-21:0) => Cytidine monophosphate + CL(i-12:0/i-21:0/a-17:0/i-19:0); catalyst: Cardiolipin synthase (CRLS1)

Linked pathways
Glycolysis via Dihydroxyacetone phosphate

References
PMID 16678169, PMID 21173190, PMID 22409430, PMID 18238778, PMID 16460752, PMID 24549054, PMID 7772607, PMID 14702039, PMID 17974005